Heme synthesis in Yersinia enterocolitica IP2222
Subsystem of AGORA2 Yersinia enterocolitica IP2222, a genome-scale metabolic model of Yersinia enterocolitica IP2222, version 2.01. It holds 9 reactions and 11 genes.

reaction | equation | compartment | EC | gene rule | PMID
Ferrochelatase, Cytosol | Fe2+ + Protoporphyrin -> 2 proton + Protoheme | cytosol | - | YEPO36_RS03845 | -
Heme O synthase | Farnesyl diphosphate + Water + Protoheme -> Heme O + Diphosphate | cytosol | 2.5.1.- | YEPO36_RS03540 | -
glutamate-1-semialdehyde aminotransferase | L-Glutamate 1-semialdehyde <-> 5-Amino-4-oxopentanoate | cytosol | 5.4.3.8 | YEPO36_RS16695 | -
Porphobilinogen Synthase | 2 5-Amino-4-oxopentanoate -> 2 Water + proton + Porphobilinogen | cytosol | 4.2.1.24 | (WP_019080141.1 or YEPO36_RS20785) or WP_019080989.1 | -
Hydroxymethylbilane Synthase | Water + 4 Porphobilinogen -> Hydroxymethylbilane + 4 Ammonium | cytosol | 2.5.1.61, 4.3.1.8 | YEPO36_RS21160 | -
Uroporphyrinogen-Iii Synthase | Hydroxymethylbilane -> Water + Uroporphyrinogen III | cytosol | 4.2.1.75 | YEPO36_RS21165 or WP_019084347.1 | -
Uroporphyrinogen Decarboxylase (Uroporphyrinogen Iii) | 4 proton + Uroporphyrinogen III -> 4 Carbon dioxide + Coproporphyrinogen III | cytosol | 4.1.1.37 | YEPO36_RS22070 | -
Coproporphyrinogen Oxidase (O2 Required) | Coproporphyrinogen III + 2 proton + O2 -> 2 Carbon dioxide + 2 Water + Protoporphyrinogen IX | cytosol | 1.3.3.3 | YEPO36_RS14170 | -
uroporphyrinogen decarboxylase (uroporphyrinogen I) | UroporphyrinogenI + 4 proton -> 4 Carbon dioxide + Coproporphyrinogen I | cytosol | 4.1.1.37 | YEPO36_RS22070 | -

Genes: YEPO36_RS14170, YEPO36_RS03845, YEPO36_RS16695, YEPO36_RS03540, YEPO36_RS21160, WP_019080141.1, YEPO36_RS20785, WP_019080989.1, YEPO36_RS21165, WP_019084347.1, YEPO36_RS22070